# Biotin metabolism - Pedobacter sp. WC2423
KEGG pathway pedo00780
Organism: Pedobacter sp. WC2423 (Prokaryotes > Bacteria > Bacteroidota > Pedobacter)
Projected from a reference pathway through KEGG orthologs, so not all of it need apply to this organism.
Only part of this genome's gene assignments is listed here.
Class: Metabolism > Metabolism of cofactors and vitamins

Biotin (vitamin H or vitamin B7) is the essential cofactor of biotin-dependent carboxylases, such as pyruvate carboxylase and acetyl-CoA carboxylase. Mammals cannot synthesize biotin, while in bacteria, fungi, and plants it is synthesized from pimelate thioester through different pathways. In E. coli and many organisms, pimelate thioester is derived from malonyl-ACP. The pathway starts with the methylation to malonyl-ACP methyl ester, followed by the fatty acid chain elongation cycle to form pimeloyl-ACP methyl ester, which is then demethylated to form pimeloyl-ACP. Pimeloyl-ACP is converted to biotin through the final four steps in the biotin bicyclic ring assembly, which are conserved among biotin-producing organisms. In B. subtilis, biotin is derived from pimeloyl-ACP formed by oxidative cleavage of long-chain acyl-ACPs. Some bacteria synthesize biotin from pimeloyl-CoA derived from pimelate. Biotin is covalently attached to biotin-dependent carboxylase by biotin protein ligase, also known as holocarboxylase synthase in mammals, to form an active holocarboxylase. After degradation of the biotinylated carboxylase into biocytin, it is further degraded by biotinidase to release free biotin, which is recycled in holocarboxylase synthesis. Biotin is catabolized by beta-oxidation of the valeric acid side chain or oxidation of sulfur in the heterocyclic ring.

Biotin biosynthesis, pimeloyl-ACP/CoA => biotin (module M00123, complete in this genome):
1. Pimeloyl-[acyl-carrier protein] => 8-Amino-7-oxononanoate. Reaction R10124.
2. New starting compound: Pimeloyl-CoA => 8-Amino-7-oxononanoate. Reaction R03210.
3. 8-Amino-7-oxononanoate => 7,8-Diaminononanoate. S-Adenosyl-L-methionine + 8-Amino-7-oxononanoate <=> S-Adenosyl-4-methylthio-2-oxobutanoate + 7,8-Diaminononanoate (R03231, EC 2.6.1.62). Catalysed by adenosylmethionine---8-amino-7-oxononanoate aminotransferase: bioA (AB3G38_08065).
4. 7,8-Diaminononanoate => Dethiobiotin. ATP + 7,8-Diaminononanoate + CO2 <=> ADP + Orthophosphate + Dethiobiotin (R03182, EC 6.3.3.3). Catalysed by dethiobiotin synthetase: bioD (AB3G38_08055).
5. Dethiobiotin => Biotin. Dethiobiotin + Sulfur donor + 2 S-Adenosyl-L-methionine + 2 e- + 2 H+ <=> Biotin + 2 L-Methionine + 2 5'-Deoxyadenosine (R01078, EC 2.8.1.6). Catalysed by biotin synthase: bioB (AB3G38_08060).

Further reactions:
- Malonyl-[acp] methyl ester => 3-Ketoglutaryl-[acp] methyl ester. Malonyl-[acp] methyl ester + Malonyl-[acyl-carrier protein] <=> 3-Ketoglutaryl-[acp] methyl ester + CO2 + Acyl-carrier protein (R10115, EC 2.3.1.179). Catalysed by 3-oxoacyl-[acyl-carrier-protein] synthase II: fabF (AB3G38_13000), fabF (AB3G38_16275).
- 3-Ketoglutaryl-[acp] methyl ester => 3-Hydroxyglutaryl-[acp] methyl ester. 3-Ketoglutaryl-[acp] methyl ester + NADPH + H+ <=> 3-Hydroxyglutaryl-[acp] methyl ester + NADP+ (R10116, EC 1.1.1.100). Catalysed by 3-oxoacyl-[acyl-carrier protein] reductase: AB3G38_00855, AB3G38_23945.
- Glutaryl-[acp] methyl ester => 3-Ketopimeloyl-[acp] methyl ester. Glutaryl-[acp] methyl ester + Malonyl-[acyl-carrier protein] <=> 3-Ketopimeloyl-[acp] methyl ester + CO2 + Acyl-carrier protein (R10119, EC 2.3.1.179). Catalysed by 3-oxoacyl-[acyl-carrier-protein] synthase II: fabF.
- 3-Ketopimeloyl-[acp] methyl ester => 3-Hydroxypimeloyl-[acp] methyl ester. 3-Ketopimeloyl-[acp] methyl ester + NADPH + H+ <=> 3-Hydroxypimeloyl-[acp] methyl ester + NADP+ (R10120, EC 1.1.1.100). Catalysed by 3-oxoacyl-[acyl-carrier protein] reductase: AB3G38_00855, AB3G38_23945.
- 8-Amino-7-(carboxyamino)nonanoate => Dethiobiotin. 8-Amino-7-(carboxyamino)nonanoate + ATP <=> Dethiobiotin + ADP + Orthophosphate (R12934, EC 6.3.3.3). Catalysed by dethiobiotin synthetase: bioD.

Modules complete in this genome:
- Biotin biosynthesis, pimeloyl-ACP/CoA => biotin (M00123)
